One subsystem of Path2Models BMID000000140779, a genome-scale metabolic model of Shewanella halifaxensis (strain HAW-EB4): 10 reactions and 4 genes.
The model assigns no subsystems; reactions are grouped by the KEGG pathway of their KEGG reaction, so a group may be only a fragment of its pathway. Arrows are two-way because the pipeline did not curate directions.

1. 4-carboxymethylenebut-2-en-4-olide lactonohydrolase, EC 3.1.1.45
   H2O + trans-dienelactone ⇌ H(+) + maleylacetate  (intracellular)
   Genes: Shal_0796 or MetaCyc_GH1X_812_MONOMER or MetaCyc_GH1X_3172_MONOMER

2. 4-Carboxymethylenebut-2-en-4-olide lactonohydrolase, EC 3.1.1.45
   H2O + 4-carboxylatomethylenebut-2-en-4-olide ⇌ H(+) + maleylacetate  (intracellular)
   Genes: Shal_0796 or MetaCyc_GH1X_812_MONOMER or MetaCyc_GH1X_3172_MONOMER

3. 1,3,4,6-tetrachloro-1,4-cyclohexadiene chlorohydrolase, EC 3.8.1.5
   H2O + (3R,6R)-1,3,4,6-tetrachlorocyclohexa-1,4-diene ⇌ H(+) + 2,4,5-trichlorocyclohexa-2,5-dien-1-ol + Cl(-)  (intracellular)
   Genes: Shal_2819

4. R05370, EC 3.8.1.5
   H2O + 2,4,5-trichlorocyclohexa-2,5-dien-1-ol ⇌ H(+) + Cl(-) + 2,5-dichloro-2,5-cyclohexadiene-1,4-diol  (intracellular)
   Genes: Shal_2819

5. beta-hexachlorocyclohexane halidohydrolase, EC 3.8.1.5
   H2O + beta-hexachlorocyclohexane ⇌ H(+) + Cl(-) + beta-2,3,4,5,6-Pentachlorocyclohexanol  (intracellular)
   Genes: Shal_2819

6. beta-2,3,4,5,6-Pentachlorocyclohexanol halidohydrolase, EC 3.8.1.5
   H2O + beta-2,3,4,5,6-Pentachlorocyclohexanol ⇌ H(+) + Cl(-) + beta-2,3,5,6-Tetrachloro-1,4-cyclohexanediol  (intracellular)
   Genes: Shal_2819

7. 4-carboxymethylenebut-2-en-4-olide lactonohydrolase, EC 3.1.1.45
   H2O + 2,5-dichloro-trans-dienelactone ⇌ H(+) + 2,5-dichloro-4-oxohex-2-enedioate(2-)  (intracellular)
   Genes: Shal_0796

8. R05511, EC 3.1.1.45
   H2O + cis-2-chloro-4-carboxylatomethylenebut-2-en-1,4-olide ⇌ H(+) + 2-chloromaleylacetate  (intracellular)
   Genes: Shal_0796

9. Protoanemonin lactonohydrolase, EC 3.1.1.45
   H2O + protoanemonin ⇌ H(+) + cis-Acetylacrylate  (intracellular)
   Genes: Shal_0796

10. 2,3,5-trichlorodienelactone lactonohydrolase, EC 3.1.1.45
   H2O + 2,3,5-Trichlorodienelactone ⇌ H(+) + 2,3,5-trichloromaleylacetic acid  (intracellular)
   Genes: Shal_0796

Genes: Shal_0796, MetaCyc_GH1X_812_MONOMER, MetaCyc_GH1X_3172_MONOMER, Shal_2819

Subsystem: Chlorocyclohexane and chlorobenzene degradation